MetaCyc:L-histidine biosynthesis in an organism or community that the file does not name
Subsystem of Model Exported from COBRA Toolbox (emilpaulitz/PCM), a genome-scale metabolic model of an organism or community that the file does not name. It holds 8 reactions and 6 genes.

- Diphosphate, Pyrophosphate + 1-(5-Phospho-D-ribosyl)-ATP ⇌ Adenosine 5-triphosphate + 6 H+, proton + 5-Phosphoribosyl 1-pyrophosphate in the chloroplast. 1-(5-phospho-D-ribosyl)-ATP:diphosphate phospho-alpha-D-ribosyl-transferase (EC 2.4.2.17), encoded by ATAre_6_1G18560.
- alpha-Ketoglutarate, 2-Oxoglutarate + H+, proton + L-Histidinol phosphate ⇌ Glutamate + 3-(Imidazol-4-yl)-2-oxopropyl phosphate in the chloroplast. 5-Amino-2-oxopentanoate:2-oxoglutarate aminotransferase (EC 2.6.1.9), encoded by ATAre_6_1G63700.
- H2O, water + L-Histidinol phosphate → Orthophosphate + 2 H+, proton + L-histidinol in the chloroplast. L-histidinol-phosphate phosphohydrolase (EC 3.1.3.15), no gene assigned.
- D-erythro-1-(Imidazol-4-yl)glycerol 3-phosphate → H2O, water + 3-(Imidazol-4-yl)-2-oxopropyl phosphate in the chloroplast. D-erythro-1-(Imidazol-4-yl)glycerol 3-phosphate hydro-lyase (EC 4.2.1.19), encoded by ATAre_6_3G31530 or ATAre_6_4G22160.
- H2O, water + 1-(5-Phospho-D-ribosyl)-ATP → Diphosphate, Pyrophosphate + 3 H+, proton + Phosphoribosyl-AMP in the chloroplast. Phosphoribosyl-ATP pyrophosphohydrolase (EC 3.6.1.31), encoded by ATAre_6_1G38280.
- H2O, water + Phosphoribosyl-AMP → 5-(5-Phospho-D-ribosylaminoformimino)-1-(5-phosphoribosyl)-imidazole-4-carboxamide in the chloroplast. 1-(5-phospho-D-ribosyl)-AMP 1,6-hydrolase (EC 3.5.4.19), encoded by ATAre_6_1G38280.
- 5-(5-Phospho-D-ribosylaminoformimino)-1-(5-phosphoribosyl)-imidazole-4-carboxamide → N-(5'-Phospho-D-1'-ribulosylformimino)-5-amino-1-(5''-phospho-D-ribosyl)-4-imidazolecarboxamide in the chloroplast. N-(5'-phospho-D-ribosylformimino)-5-amino-1- (5''-phospho-D-ribosyl)-4-imidazolecarboxamide ketol-isomerase; (EC 5.3.1.16), no gene assigned.
- Glutamine + N-(5'-Phospho-D-1'-ribulosylformimino)-5-amino-1-(5''-phospho-D-ribosyl)-4-imidazolecarboxamide → Glutamate + 3 H+, proton + D-erythro-1-(Imidazol-4-yl)glycerol 3-phosphate + 5-amino-1-(5-phospho-D-ribosyl)imidazole-4-carboxamide in the chloroplast. 5-[(5-phospho-1-deoxy-D-ribulos-1-ylamino)methylideneamino]-1-(5-phospho-beta-D-ribosyl)imidazole-4-carboxamide D-erythro-1-(imidazol-4-yl)glycerol 3-phosphate-lyase (L-glutamine-hydrolysing; 5-amino-1-(5-phospho-beta-D-ribosyl)imidazole-4-carboxamide-forming) (EC 4.3.2.10), encoded by ATAre_6_4G33900.